360115.5 (emmamglass/PATHGENN): Steroid biosynthesis
Organism: Coxiella burnetii RSA 331
9 reactions and 3 genes.
The model file names no subsystems; reactions are grouped by the subsystem or pathway that their identifiers have in BiGG, VMH, KEGG or MetaCyc, so a group may be only a fragment of its pathway.
Identifiers like hhy:Halhy_6584 are KEGG genes, often of other species, which seem to stand in for this genome's matching genes.

1. 5alpha-cholest-7-en-3beta-ol, NAD(P)H:oxygen 5-oxidoreductase, EC 1.14.21.6
   Episterol + NADP <=> 5-Dehydroepisterol + NADPH + H+  (cytosol)
   Genes: hhy:Halhy_6584

2. R07491, EC 1.14.21.6, 1.3.3.-
   Episterol <=> 2 H+ + 5-Dehydroepisterol  (cytosol)
   Genes: hhy:Halhy_6584

3. rxn07317, EC 1.14.21.6
   delta7-Avenasterol <=> 5-Dehydroavenasterol + 2 H+  (cytosol)
   Genes: hhy:Halhy_6584

4. rxn07318, EC 1.3.1.21
   2 H+ + 5-Dehydroavenasterol <=> Isofucosterol  (cytosol)
   Genes: cbu:CBU_1158

5. Delta7-Sterol-C5(6)-Desaturase, EC 1.14.21.6
   Lathosterol + NADPH + O2 + H+ => Provitamin D3 + 2 H2O + NADP  (cytosol)
   Genes: hhy:Halhy_6584

6. Cholesterol:NAD+ delta7-oxidoreductase, EC 1.3.1.21
   NADH + H+ + Provitamin D3 <=> Cholesterol + NAD  (cytosol)
   Genes: cbu:CBU_1158

7. 7-dehydrocholesterol reductase, EC 1.3.1.21
   NADP + Cholesterol <=> NADPH + H+ + Provitamin D3  (cytosol)
   Genes: cbu:CBU_1158

8. rxn07323, EC 1.3.1.21
   24-Methylenecholesterol => 2 H+ + 5-Dehydroepisterol  (cytosol)
   Genes: cbu:CBU_1158

9. Delta24(241)-Sterol Reductase, EC 1.3.1.71
   Ergosterol + NADP <=> 5,7,22,24(28)-Ergostatetraenol + NADPH + H+  (cytosol)
   Genes: cbu:CBU_1206